Blautia hydrogenotrophica DSM 10507 (danielriosgarza/hungerGamesModel): Pentose phosphate pathway
Organism: Blautia hydrogenotrophica DSM 10507
20 reactions and 44 genes.

1. Deoxyribokinase, EC 2.7.1.15
   ATP + 2-deoxy-D-ribose -> 2-deoxy-D-ribose 5-phosphate(2-) + ADP + H+  (cytoplasm)
   Genes: 476272.21.peg.2063 or 476272.21.peg.1689 or (476272.21.peg.174 and 476272.21.peg.175)

2. 2-Deoxy-D-ribose-5-phosphate acetaldehyde-lyase
   2-deoxy-D-ribose 5-phosphate(2-) <-> acetaldehyde + Glyceraldehyde 3-phosphate  (cytoplasm)
   Genes: 476272.21.peg.1810

3. 2-dehydro-3-deoxy-D-gluconate-6-phosphate
   2-Dehydro-3-deoxy-D-gluconate 6-phosphate <-> Glyceraldehyde 3-phosphate + pyruvate  (cytoplasm)
   Genes: 476272.21.peg.96 or 476272.21.peg.3702 or 476272.21.peg.3175

4. Transaldolase, EC 2.2.1.2
   Glyceraldehyde 3-phosphate + Sedoheptulose 7-phosphate <-> D-Erythrose 4-phosphate + D-Fructose 6-phosphate  (cytoplasm)
   Genes: 476272.21.peg.259

5. Sedoheptulose 1,7-bisphosphate D-glyceraldehyde-3-phosphate-lyase, EC 4.1.2, 4.1.2.13
   Sedoheptulose 1,7-bisphosphate <-> Dihydroxyacetone phosphate + D-Erythrose 4-phosphate  (cytoplasm)
   Genes: 476272.21.peg.1435 or 476272.21.peg.3476 or (476272.21.peg.1349 and 476272.21.peg.1351) or 476272.21.peg.166 or 476272.21.peg.3290

6. Transketolase, EC 2.2.1.1
   D-Erythrose 4-phosphate + D-xylulose 5-phosphate(2-) <-> D-Fructose 6-phosphate + Glyceraldehyde 3-phosphate  (cytoplasm)
   Genes: (476272.21.peg.1572 and 476272.21.peg.1573) or (476272.21.peg.1682 and 476272.21.peg.1683) or (476272.21.peg.757 and 476272.21.peg.758) or (476272.21.peg.257 and 476272.21.peg.258)

7. Transketolase, EC 2.2.1.1
   alpha-D-Ribose 5-phosphate + D-xylulose 5-phosphate(2-) <-> Glyceraldehyde 3-phosphate + Sedoheptulose 7-phosphate  (cytoplasm)
   Genes: (476272.21.peg.1572 and 476272.21.peg.1573) or (476272.21.peg.1682 and 476272.21.peg.1683) or (476272.21.peg.757 and 476272.21.peg.758) or (476272.21.peg.257 and 476272.21.peg.258)

8. ATPSedoheptulose 7-phosphate 1-phosphotransferase, EC 2.7.1, 2.7.1.11
   ATP + Sedoheptulose 7-phosphate -> ADP + H+ + Sedoheptulose 1,7-bisphosphate  (cytoplasm)
   Genes: 476272.21.peg.1794 or 476272.21.peg.1352 or 476272.21.peg.264 or 476272.21.peg.3160 or 476272.21.peg.3291 or 476272.21.peg.2304

9. 2-Deoxy-D-Ribose 1-Phosphate 1, 5-Phosphomutase Ec:5.4.2.7
   2-Deoxy-D-ribose 1-phosphate <-> 2-deoxy-D-ribose 5-phosphate(2-)  (cytoplasm)
   Genes: 476272.21.peg.1809

10. gluconokinase, EC 2.7.1.12
   ATP + D-gluconate -> 6-Phospho-D-gluconate + ADP + H+  (cytoplasm)
   Genes: 476272.21.peg.87

11. Phosphogluconate Dehydrogenase, EC 1.1.1.351, 1.1.1.44
   6-Phospho-D-gluconate + NADP+ -> CO2 + NADPH + D-ribulose 5-phosphate(2-)  (cytoplasm)
   Genes: 476272.21.peg.85

12. Ribulose 5-Phosphate 3-Epimerase, EC 5.1.3.1
   D-ribulose 5-phosphate(2-) <-> D-xylulose 5-phosphate(2-)  (cytoplasm)
   Genes: 476272.21.peg.709

13. Ribose-5-Phosphate Isomerase, EC 5.3.1.6
   alpha-D-Ribose 5-phosphate <-> D-ribulose 5-phosphate(2-)  (cytoplasm)
   Genes: 476272.21.peg.1472

14. 6-Phosphogluconolactonase, EC 3.1.1.31
   6-phospho-D-glucono-1,5-lactone + H2O -> 6-Phospho-D-gluconate + H+  (cytoplasm)
   Genes: 476272.21.peg.3225

15. Phosphopentomutase, EC 5.4.2, 5.4.2.2, 5.4.2.7
   alpha-D-Ribose 1-phosphate <-> alpha-D-Ribose 5-phosphate  (cytoplasm)
   Genes: 476272.21.peg.1809

16. Phosphoribosylpyrophosphate Synthetase, EC 2.7.6.1
   ATP + alpha-D-Ribose 5-phosphate <-> AMP + H+ + 5-Phospho-alpha-D-ribose 1-diphosphate  (cytoplasm)
   Genes: 476272.21.peg.431 or 476272.21.peg.3310

17. Ribokinase, EC 2.7.1.15
   ATP + D-ribose -> ADP + H+ + alpha-D-Ribose 5-phosphate  (cytoplasm)
   Genes: 476272.21.peg.2063 or 476272.21.peg.1689 or (476272.21.peg.174 and 476272.21.peg.175)

18. D-Ribulokinase
   ATP + D-ribulose -> ADP + H+ + D-ribulose 5-phosphate(2-)  (cytoplasm)
   Genes: 476272.21.peg.44 or 476272.21.peg.3137

19. L-ribulokinase (L-ribulose), EC 2.7.1.16
   ATP + L-Ribulose -> ADP + H+ + L-Ribulose 5-phosphate  (cytoplasm)
   Genes: 476272.21.peg.44 or 476272.21.peg.3137

20. Xylulokinase, EC 2.7.1.17
   ATP + D-xylulose -> ADP + H+ + D-xylulose 5-phosphate(2-)  (cytoplasm)
   Genes: 476272.21.peg.2624 or 476272.21.peg.2406 or 476272.21.peg.1700 or 476272.21.peg.1298 or 476272.21.peg.555